Organism: Mus musculus
Category: Metabolic
Propagated by homology from PW042983

Summary:
A triglyceride (TG, triacylglycerol, TAG, or triacylglyceride) is an ester derived from glycerol and three fatty acids. Triglycerides are the main constituents of body fat in humans and other animals, as well as vegetable fat. They are also present in the blood to enable the bidirectional transference of adipose fat and blood glucose from the liver, and are a major component of human skin oils. (Wikipedia) De novo biosynthesis of triglycerides is also known as the phosphatidic acid pathway, and it is mainly associated with the liver and adipose tissue. All membrane-localized enzymes are coloured dark green in the image. First, dihydroxyacetone phosphate (or glycerone phosphate) from glycolysis is used by the cytosolic enzyme glycerol-3-phosphate dehydrogenase [NAD(+)] to synthesize sn-glycerol 3-phosphate. Second, the mitochondrial outer membrane enzyme glycerol-3-phosphate acyltransferase esterifies an acyl-group to the sn-1 position of sn-glycerol 3-phosphate to form 1-acyl-sn-glycerol 3-phosphate (lysophosphatidic acid or LPA). The next three steps are localized to the endoplasmic reticulum membrane. The enzyme 1-acyl-sn-glycerol-3-phosphate acyltransferase converts LPA into phosphatidic acid (1,2-diacyl-sn-glycerol 3-phosphate) by esterifying an acyl-group to the sn-2 position of the glycerol backbone. Next, magnesium-dependent phosphatidate phosphatase catalyzes the conversion of phosphatidic acid into diacylglycerol. Last, the enzyme diacylglycerol O-acyltransferase synthesizes triacylglycerol from diacylglycerol and a fatty acyl-CoA.

Proteins:
Glycerol-3-phosphate dehydrogenase [NAD(+)], cytoplasmic (Gpd1, P13707)

Metabolites:
Anteisopentacosanoyl-CoA; Coenzyme A; DG(i-22:0/a-25:0/0:0); Dihydroxyacetone phosphate; Glycerol 3-phosphate; Hydrogen Ion; Isodocosanoyl-CoA; LysoPA(i-22:0/0:0); NAD; NADH; PA(i-22:0/a-25:0); Phosphate; Stearoyl-CoA; TG(i-22:0/a-25:0/18:0); Water

Reactions among these elements:
1. Dihydroxyacetone phosphate + NADH => Glycerol 3-phosphate + NAD; enzyme: Glycerol-3-phosphate dehydrogenase [NAD(+)], cytoplasmic (Gpd1)
2. Isodocosanoyl-CoA + Glycerol 3-phosphate => Coenzyme A + LysoPA(i-22:0/0:0); enzyme: Glycerol-3-phosphate acyltransferase (Gpam)
3. LysoPA(i-22:0/0:0) + Anteisopentacosanoyl-CoA => Coenzyme A + PA(i-22:0/a-25:0); enzyme: 1-Acyl-sn-glycerol-3-phosphate acyltransferase
4. PA(i-22:0/a-25:0) + Water => DG(i-22:0/a-25:0/0:0) + Phosphate; enzyme: Phosphatidate phosphatase
5. DG(i-22:0/a-25:0/0:0) + Stearoyl-CoA => TG(i-22:0/a-25:0/18:0) + Coenzyme A; enzyme: Diacylglycerol O-acyltransferase

Pathway: De Novo Triacylglycerol Biosynthesis TG(i-22:0/a-25:0/18:0) (PW150781)